Cardiolipin Biosynthesis CL(16:1(9Z)/18:0/18:2(9Z,12Z)/18:2(9Z,12Z)) (SMP0098787, PW099810)

Organism: Drosophila melanogaster
Category: Metabolic

Summary
Cardiolipin (CL) is an important component of the inner mitochondrial membrane where it constitutes about 20% of the total lipid composition. It is essential for the optimal function of numerous enzymes that are involved in mitochondrial energy metabolism (Wikipedia). Cardiolipin biosynthesis occurs mainly in the mitochondria, but there also exists an alternative synthesis route for CDP-diacylglycerol that takes place in the endoplasmic reticulum. This second route may supplement this pathway. All membrane-localized enzymes are coloured dark green in the image. First, dihydroxyacetone phosphate (or glycerone phosphate) from glycolysis is used by the cytosolic enzyme glycerol-3-phosphate dehydrogenase [NAD(+)] to synthesize sn-glycerol 3-phosphate. Second, the mitochondrial outer membrane enzyme glycerol-3-phosphate acyltransferase esterifies an acyl-group to the sn-1 position of sn-glycerol 3-phosphate to form 1-acyl-sn-glycerol 3-phosphate (lysophosphatidic acid or LPA). Third, the enzyme 1-acyl-sn-glycerol-3-phosphate acyltransferase converts LPA into phosphatidic acid (PA or 1,2-diacyl-sn-glycerol 3-phosphate) by esterifying an acyl-group to the sn-2 position of the glycerol backbone. PA is then transferred to the inner mitochondrial membrane to continue cardiolipin synthesis. Fourth, magnesium-dependent phosphatidate cytidylyltransferase catalyzes the conversion of PA into CDP-diacylglycerol. Fifth, CDP-diacylglycerol--glycerol-3-phosphate 3-phosphatidyltransferase synthesizes phosphatidylglycerophosphate (PGP). Sixth, phosphatidylglycerophosphatase and protein-tyrosine phosphatase dephosphorylates PGP to form phosphatidylglycerol (PG). Last, cardiolipin synthase catalyzes the synthesis of cardiolipin by transferring a phosphatidyl group from a second CDP-diacylglycerol to PG. It requires a divalent metal cation cofactor.

Reactions and transport
1. NADH + Dihydroxyacetone phosphate + Hydrogen Ion => NAD + Glycerol 3-phosphate; enzyme: Glycerol-3-phosphate dehydrogenase [NAD(+)], cytoplasmic (Gpdh)
2. Palmitoleyl-CoA + Glycerol 3-phosphate => Coenzyme A + LPA(16:1(9Z)/0:0); enzyme: BcDNA.GH07066 (mino)
3. Stearoyl-CoA + LPA(16:1(9Z)/0:0) => Coenzyme A + PA(16:1(9Z)/18:0); enzyme: 1-acyl-sn-glycerol-3-phosphate acyltransferase (Agpat1)
4. Transport: PA(16:1(9Z)/18:0) [Mitochondrial Outer Membrane] => PA(16:1(9Z)/18:0) [Mitochondrial Inner Membrane]
5. PA(16:1(9Z)/18:0) + Cytidine triphosphate => Pyrophosphate + CDP-DG(16:1(9Z)/18:0); enzyme: Phosphatidate cytidylyltransferase (CdsA-RA); EC 2.7.7.41
6. CDP-DG(16:1(9Z)/18:0) + Glycerol 3-phosphate => PGP(16:1(9Z)/18:0) + Cytidine monophosphate; enzyme: CDP-diacylglycerol--glycerol-3-phosphate 3-phosphatidyltransferase (PL D); EC 2.7.8.5
7. PGP(16:1(9Z)/18:0) + Water => PG(16:1(9Z)/18:0) + Phosphate; enzyme: Phosphatidylglycerophosphatase and protein-tyrosine phosphatase 1 (PTPMT1)
8. CDP-DG(18:2(9Z,12Z)/18:2(9Z,12Z)) + PG(16:1(9Z)/18:0) => Cytidine monophosphate + CL(16:1(9Z)/18:0/18:2(9Z,12Z)/18:2(9Z,12Z)); enzyme: Probable cardiolipin synthase (CMP-forming) (CLS)

Linked pathways
Glycolysis via Dihydroxyacetone phosphate

Proteins
Phosphatidate cytidylyltransferase (CdsA-RA, B6IDT4); BcDNA.GH07066 (mino, Q9Y137); 1-acyl-sn-glycerol-3-phosphate acyltransferase (Agpat1, Q9VYJ4); Glycerol-3-phosphate dehydrogenase [NAD(+)], cytoplasmic (Gpdh, Q9VML0); CDP-diacylglycerol--glycerol-3-phosphate 3-phosphatidyltransferase (PL D, Q9VE36); Phosphatidylglycerophosphatase and protein-tyrosine phosphatase 1 (PTPMT1, Q9VCI6); Probable cardiolipin synthase (CMP-forming) (CLS, Q9VBN4)

Metabolites
CDP-DG(16:1(9Z)/18:0); CDP-DG(18:2(9Z,12Z)/18:2(9Z,12Z)); CL(16:1(9Z)/18:0/18:2(9Z,12Z)/18:2(9Z,12Z)); Coenzyme A; Cytidine monophosphate; Cytidine triphosphate; Dihydroxyacetone phosphate; Glycerol 3-phosphate; Hydrogen Ion; LPA(16:1(9Z)/0:0); NAD; NADH; PA(16:1(9Z)/18:0); PG(16:1(9Z)/18:0); PGP(16:1(9Z)/18:0); Palmitoleyl-CoA; Phosphate; Pyrophosphate; Stearoyl-CoA; Water